Glutamate metabolism (aminosugars metabolism) in Saccharomyces cerevisiae
Subsystem of Lahtvee2016 - Automatically generated model for S. cerevisiae - tmp36_1 (BioModels MODEL1511100025), a genome-scale metabolic model of Saccharomyces cerevisiae. It holds 12 reactions.

1. Hypothetical enzyme (U41__OLD)
   NAD(+) + (S)-1-pyrroline-5-carboxylate + 2 H2O => NADH + L-glutamate  (mitochondria)

2. Delta-1-pyrroline-5-carboxylate dehydrogenase, mitochondrial (r0578), EC 1.5.1.12
   NADP(+) + L-glutamate 5-semialdehyde + H2O => NADPH + L-glutamate  (mitochondria)

3. Glutamate decarboxylase (r0549), EC 4.1.1.15
   L-glutamate => gamma-aminobutyrate + CO2  (cytosol)

4. 4-aminobutyrate aminotransferase (UGA1_OLD), EC 2.6.1.19
   gamma-aminobutyrate + 2-oxoglutarate => succinate semialdehyde + L-glutamate  (cytosol)

5. NAD-specific glutamate dehydrogenase (r0551), EC 1.4.1.2
   NAD(+) + L-glutamate + H2O => NADH + 2-oxoglutarate + NH3  (cytosol)

6. NADP-specific glutamate dehydrogenase 1 (r0553), EC 1.4.1.4
   NADPH + 2-oxoglutarate + NH3 => NADP(+) + L-glutamate + H2O  (cytosol)

7. Glutamine synthetase (r0555), EC 6.3.1.2
   ATP + L-glutamate + NH3 => ADP + L-glutamine + phosphate  (cytosol)

8. Glucosamine--fructose-6-phosphate aminotransferase [isomerizing] (r0557), EC 2.6.1.16
   L-glutamine + beta-D-fructofuranose 6-phosphate => L-glutamate + D-glucosamine 6-phosphate  (cytosol)

9. Glucosamine-6-phosphate deaminase (r0323), EC 5.3.1.10
   D-glucosamine 6-phosphate + H2O => beta-D-fructofuranose 6-phosphate + NH3  (cytosol)

10. Glutamate synthase [NADH] (GLT1_OLD), EC 1.4.1.14
   NADH + L-glutamine + 2-oxoglutarate => NAD(+) + 2 L-glutamate  (cytosol)

11. Glutaminase A (r0556), EC 3.5.1.2
   L-glutamine + H2O => L-glutamate + NH3  (cytosol)

12. Succinate-semialdehyde dehydrogenase [NADP+] (YBR006W_OLD), EC 1.2.1.16
   NADP(+) + succinate semialdehyde + H2O => NADPH + succinate  (cytosol)